A KEGG organism pathway
Organism: Kurthia sp. 11kri321 (Prokaryotes > Bacteria > Bacilli > Kurthia)
Genes are placed on KEGG's reference pathway by orthology. The organism may not use every step.

## Reaction sequence 1
Step 1: ADP => dADP. dADP + Thioredoxin disulfide + H2O <=> Thioredoxin + ADP (R02017, EC 1.17.4.1). Catalysed by ribonucleoside-diphosphate reductase alpha chain: ASO14_2666; ribonucleoside-diphosphate reductase beta chain: nrdB (ASO14_2665).
Step 2: dADP <=> dATP. ATP + dADP <=> ADP + dATP (R01137, EC 2.7.4.6). Catalysed by nucleoside-diphosphate kinase: ndk (ASO14_1982).
Step 3: New starting compound: GDP => dGDP. dGDP + Thioredoxin disulfide + H2O <=> GDP + Thioredoxin (R02019, EC 1.17.4.1). Catalysed by ribonucleoside-diphosphate reductase alpha chain: ASO14_2666; ribonucleoside-diphosphate reductase beta chain: nrdB.
Step 4: dGDP <=> dGTP. ATP + dGDP <=> ADP + dGTP (R01857, EC 2.7.4.6). Catalysed by nucleoside-diphosphate kinase: ndk.
Step 5: New starting compound: CDP => dCDP. dCDP + Thioredoxin disulfide + H2O <=> Thioredoxin + CDP (R02024, EC 1.17.4.1). Catalysed by ribonucleoside-diphosphate reductase alpha chain: ASO14_2666; ribonucleoside-diphosphate reductase beta chain: nrdB.
Step 6: dCDP <=> dCTP. ATP + dCDP <=> ADP + dCTP (R02326, EC 2.7.4.6). Catalysed by nucleoside-diphosphate kinase: ndk.
Step 7: New starting compound: UDP <=> dUDP. dUDP + Thioredoxin disulfide + H2O <=> Thioredoxin + UDP (R02018, EC 1.17.4.1). Catalysed by ribonucleoside-diphosphate reductase alpha chain: ASO14_2666; ribonucleoside-diphosphate reductase beta chain: nrdB.
Step 8: dUDP <=> dUTP. ATP + dUDP <=> ADP + dUTP (R02331, EC 2.7.4.6). Catalysed by nucleoside-diphosphate kinase: ndk.

## Reaction sequence 2
Step 1: IMP => Xanthosine 5'-phosphate. IMP + NAD+ + H2O <=> Xanthosine 5'-phosphate + NADH + H+ (R01130, EC 1.1.1.205). Catalysed by IMP dehydrogenase: guaB (ASO14_2886).
Step 2: Xanthosine 5'-phosphate => GMP. ATP + Xanthosine 5'-phosphate + Ammonia <=> AMP + Diphosphate + GMP (R01230, EC 6.3.5.2). Catalysed by GMP synthase (glutamine-hydrolysing): guaA (ASO14_367). Alternatively: ATP + Xanthosine 5'-phosphate + L-Glutamine + H2O <=> AMP + Diphosphate + GMP + L-Glutamate (R01231, EC 6.3.5.2). Catalysed by GMP synthase (glutamine-hydrolysing): guaA.
Step 3: GMP <=> GDP. ATP + GMP <=> ADP + GDP (R00332, EC 2.7.4.8). Catalysed by guanylate kinase: gmk (ASO14_2204).
Step 4: GDP <=> GTP. ATP + GDP <=> ADP + GTP (R00330, EC 2.7.4.6). Catalysed by nucleoside-diphosphate kinase: ndk.

## Reaction sequence 3
Step 1: UMP <=> UDP. ATP + UMP <=> ADP + UDP (R00158, EC 2.7.4.22). Catalysed by uridylate kinase: pyrH (ASO14_2117).
Step 2: UDP <=> UTP. ATP + UDP <=> ADP + UTP (R00156, EC 2.7.4.6). Catalysed by nucleoside-diphosphate kinase: ndk.
Step 3: UTP => CTP. ATP + UTP + Ammonia <=> ADP + Orthophosphate + CTP (R00571, EC 6.3.4.2). Catalysed by CTP synthase: pyrG (ASO14_2556). Alternatively: ATP + UTP + L-Glutamine + H2O <=> ADP + Orthophosphate + CTP + L-Glutamate (R00573, EC 6.3.4.2). Catalysed by CTP synthase: pyrG.
Step 4: CTP <=> CDP. ATP + CDP <=> ADP + CTP (R00570, EC 2.7.4.6). Catalysed by nucleoside-diphosphate kinase: ndk.

## Reaction sequence 4
Step 1: IMP => N6-(1,2-Dicarboxyethyl)-AMP. GTP + IMP + L-Aspartate <=> GDP + Orthophosphate + N6-(1,2-Dicarboxyethyl)-AMP (R01135, EC 6.3.4.4). Catalysed by adenylosuccinate synthase: purA (ASO14_2918).
Step 2: N6-(1,2-Dicarboxyethyl)-AMP => AMP. N6-(1,2-Dicarboxyethyl)-AMP <=> Fumarate + AMP (R01083, EC 4.3.2.2). Catalysed by adenylosuccinate lyase: purB (ASO14_391).
Step 3: AMP <=> ADP. ATP + AMP <=> 2 ADP (R00127, EC 2.7.4.3). Catalysed by adenylate kinase: adk (ASO14_58).
Step 4: ADP <=> ATP. ATP + NDP <=> ADP + Nucleoside triphosphate (R00331, EC 2.7.4.6). Catalysed by nucleoside-diphosphate kinase: ndk.

## Reaction sequence 5 (genes listed for only part of it)
Step 1: UDP <=> dUDP. Reaction R02018 (ASO14_2666, nrdB), as in step 7 of reaction sequence 1.
Step 2: dUDP <=> dUTP. Reaction R02331 (ndk), as in step 8 of reaction sequence 1.
Step 3: dUTP => dUMP. Reaction R02100. No gene is listed for this step.
Step 4: dUMP => dTMP. dUMP + 5,10-Methylenetetrahydrofolate <=> Dihydrofolate + dTMP (R02101, EC 2.1.1.45). Catalysed by thymidylate synthase: thyA (ASO14_1847).
Step 5: dTMP => dTDP. ATP + dTMP <=> ADP + dTDP (R02094, EC 2.7.4.9). Catalysed by dTMP kinase: tmk (ASO14_2865).
Step 6: dTDP <=> dTTP. ATP + dTDP <=> ADP + dTTP (R02093, EC 2.7.4.6). Catalysed by nucleoside-diphosphate kinase: ndk.

## Reaction sequence 6 (genes listed for only part of it)
Step 1: AMP => IMP. Reaction R00181. No gene is listed for this step.
Step 2: IMP => Inosine. IMP + H2O <=> Inosine + Orthophosphate (R01126, EC 3.1.3.5). Catalysed by 5'-nucleotidase: ASO14_2037.
Step 3: From the substrate of step 1: AMP => Adenosine. AMP + H2O <=> Adenosine + Orthophosphate (R00183, EC 3.1.3.5). Catalysed by 5'-nucleotidase: ASO14_2037.
Step 4: Adenosine => Inosine. Adenosine + H2O <=> Inosine + Ammonia (R01560, EC 3.5.4.4). Catalysed by purine-nucleoside/S-methyl-5'-thioadenosine phosphorylase / adenosine deaminase: ASO14_2972.
Step 5: Inosine <=> Hypoxanthine. Inosine + Orthophosphate <=> Hypoxanthine + alpha-D-Ribose 1-phosphate (R01863, EC 2.4.2.1). Catalysed by purine-nucleoside phosphorylase: deoD (ASO14_1832); purine-nucleoside/S-methyl-5'-thioadenosine phosphorylase / adenosine deaminase: ASO14_2972.
Step 6: Hypoxanthine => Xanthine. Reaction R01768 or R01769. No gene is listed for this step.
Step 7: Xanthine => Urate. Reaction R02103 or R02107. No gene is listed for this step.

## Reaction sequence 7 (genes listed for only part of it)
Step 1: GMP => Guanosine. GMP + H2O <=> Guanosine + Orthophosphate (R01227, EC 3.1.3.5). Catalysed by 5'-nucleotidase: ASO14_2037.
Step 2: Guanosine <=> Guanine. Guanosine + Orthophosphate <=> Guanine + alpha-D-Ribose 1-phosphate (R02147, EC 2.4.2.1). Catalysed by purine-nucleoside phosphorylase: deoD; purine-nucleoside/S-methyl-5'-thioadenosine phosphorylase / adenosine deaminase: ASO14_2972.
Step 3: Guanine => Xanthine. Guanine + H2O <=> Xanthine + Ammonia (R01676, EC 3.5.4.3). Catalysed by guanine deaminase: guaD (ASO14_2465).
Step 4: Xanthine => Urate. Reaction R02103 or R02107. No gene is listed for this step.

## Further reactions
  Adenine <=> AMP. AMP + Diphosphate <=> Adenine + 5-Phospho-alpha-D-ribose 1-diphosphate (R00190, EC 2.4.2.7). Catalysed by adenine phosphoribosyltransferase: apt (ASO14_1039), ASO14_356.
  Adenine => Hypoxanthine. Adenine + H2O <=> Hypoxanthine + Ammonia (R01244, EC 3.5.4.2). Catalysed by adenine deaminase: ASO14_401.
  Hypoxanthine => IMP. IMP + Diphosphate <=> Hypoxanthine + 5-Phospho-alpha-D-ribose 1-diphosphate (R01132, EC 2.4.2.8). Catalysed by hypoxanthine phosphoribosyltransferase: hpt (ASO14_2828).
  GMP => IMP. IMP + Ammonia + NADP+ <=> GMP + NADPH + H+ (R01134, EC 1.7.1.7). Catalysed by GMP reductase: guaC (ASO14_2982).
  Deoxyguanosine => dGMP. ATP + Deoxyguanosine <=> ADP + dGMP (R01967, EC 2.7.1.113). Catalysed by deoxyguanosine kinase: ASO14_2879.
  dGMP => Deoxyguanosine. dGMP + H2O <=> Deoxyguanosine + Orthophosphate (R01968, EC 3.1.3.5). Catalysed by 5'-nucleotidase: ASO14_2037.
  Deoxyguanosine <=> Guanine. Deoxyguanosine + Orthophosphate <=> Guanine + 2-Deoxy-D-ribose 1-phosphate (R01969, EC 2.4.2.1). Catalysed by purine-nucleoside phosphorylase: deoD.
  Guanine => GMP. GMP + Diphosphate <=> Guanine + 5-Phospho-alpha-D-ribose 1-diphosphate (R01229, EC 2.4.2.22, 2.4.2.8). Catalysed by hypoxanthine phosphoribosyltransferase: hpt; xanthine phosphoribosyltransferase: xpt (ASO14_2731).
  dGMP <=> dGDP. ATP + dGMP <=> ADP + dGDP (R02090, EC 2.7.4.8). Catalysed by guanylate kinase: gmk.
  Uracil => UMP. UMP + Diphosphate <=> Uracil + 5-Phospho-alpha-D-ribose 1-diphosphate (R00966, EC 2.4.2.9). Catalysed by uracil phosphoribosyltransferase: upp (ASO14_2531); pyrimidine operon attenuation protein / uracil phosphoribosyltransferase: pyrR (ASO14_2220).
  UMP => Uridine. UMP + H2O <=> Uridine + Orthophosphate (R00963, EC 3.1.3.5). Catalysed by 5'-nucleotidase: ASO14_2037.
  Uridine => UMP. ATP + Uridine <=> ADP + UMP (R00964, EC 2.7.1.48). Catalysed by uridine kinase: udk (ASO14_1082).
  Uridine => UMP. GTP + Uridine <=> GDP + UMP (R00968, EC 2.7.1.48). Catalysed by uridine kinase: udk.
  Uridine <=> Uracil. Uridine + Orthophosphate <=> Uracil + alpha-D-Ribose 1-phosphate (R01876, EC 2.4.2.2). Catalysed by pyrimidine-nucleoside phosphorylase: pdp (ASO14_2023).
  CMP => Cytidine. CMP + H2O <=> Cytidine + Orthophosphate (R00511, EC 3.1.3.5). Catalysed by 5'-nucleotidase: ASO14_2037.
  Cytidine => CMP. ATP + Cytidine <=> ADP + CMP (R00513, EC 2.7.1.48). Catalysed by uridine kinase: udk.
  CMP <=> CDP. ATP + CMP <=> ADP + CDP (R00512, EC 2.7.4.25). Catalysed by CMP/dCMP kinase: cmk (ASO14_1993).
  Cytidine => CMP. GTP + Cytidine <=> GDP + CMP (R00517, EC 2.7.1.48). Catalysed by uridine kinase: udk.
  Cytidine => Uridine. Cytidine + H2O <=> Uridine + Ammonia (R01878, EC 3.5.4.5). Catalysed by cytidine deaminase: cdd (ASO14_1129).
  Cytidine <=> Cytosine. Cytidine + Orthophosphate <=> Cytosine + alpha-D-Ribose 1-phosphate (R02296, EC 2.4.2.2). Catalysed by pyrimidine-nucleoside phosphorylase: pdp.
  dCMP => dUMP. dCMP + H2O <=> dUMP + Ammonia (R01663, EC 3.5.4.12). Catalysed by dCMP deaminase: ASO14_1097.
  dUMP => dUDP. ATP + dUMP <=> ADP + dUDP (R02098, EC 2.7.4.9). Catalysed by dTMP kinase: tmk.
  dUMP => Deoxyuridine. dUMP + H2O <=> Deoxyuridine + Orthophosphate (R02102, EC 3.1.3.5). Catalysed by 5'-nucleotidase: ASO14_2037.
  Deoxyuridine => dUMP. ATP + Deoxyuridine <=> ADP + dUMP (R02099, EC 2.7.1.21). Catalysed by thymidine kinase: tdk (ASO14_2542).
  dCMP => Deoxycytidine. dCMP + H2O <=> Deoxycytidine + Orthophosphate (R01664, EC 3.1.3.5). Catalysed by 5'-nucleotidase: ASO14_2037.
  Deoxycytidine => dCMP. ATP + Deoxycytidine <=> ADP + dCMP (R01666, EC 2.7.1.74). Catalysed by deoxyadenosine/deoxycytidine kinase: ASO14_2878.
  dCMP <=> dCDP. ATP + dCMP <=> ADP + dCDP (R01665, EC 2.7.4.25). Catalysed by CMP/dCMP kinase: cmk.
  Deoxycytidine => Deoxyuridine. Deoxycytidine + H2O <=> Deoxyuridine + Ammonia (R02485, EC 3.5.4.5). Catalysed by cytidine deaminase: cdd.
  dTMP => Thymidine. dTMP + H2O <=> Thymidine + Orthophosphate (R01569, EC 3.1.3.5). Catalysed by 5'-nucleotidase: ASO14_2037.
  Thymidine => dTMP. ATP + Thymidine <=> ADP + dTMP (R01567, EC 2.7.1.21). Catalysed by thymidine kinase: tdk.
  Thymidine <=> Thymine. Thymidine + Orthophosphate <=> Thymine + 2-Deoxy-D-ribose 1-phosphate (R01570, EC 2.4.2.2). Catalysed by pyrimidine-nucleoside phosphorylase: pdp.
  Adenosine <=> Adenine. Adenosine + Orthophosphate <=> Adenine + alpha-D-Ribose 1-phosphate (R01561, EC 2.4.2.1). Catalysed by purine-nucleoside phosphorylase: deoD; purine-nucleoside/S-methyl-5'-thioadenosine phosphorylase / adenosine deaminase: ASO14_2972.
  Xanthine => Xanthosine 5'-phosphate. Xanthosine 5'-phosphate + Diphosphate <=> Xanthine + 5-Phospho-alpha-D-ribose 1-diphosphate (R02142, EC 2.4.2.22, 2.4.2.8). Catalysed by hypoxanthine phosphoribosyltransferase: hpt; xanthine phosphoribosyltransferase: xpt.
  Xanthosine 5'-phosphate => Xanthosine. Xanthosine 5'-phosphate + H2O <=> Xanthosine + Orthophosphate (R02719, EC 3.1.3.5). Catalysed by 5'-nucleotidase: ASO14_2037.
  Xanthosine <=> Xanthine. Xanthosine + Orthophosphate <=> Xanthine + alpha-D-Ribose 1-phosphate (R02297, EC 2.4.2.1). Catalysed by purine-nucleoside phosphorylase: deoD.
  XTP => Xanthosine 5'-phosphate. XTP + H2O <=> Xanthosine 5'-phosphate + Diphosphate (R02720, EC 3.6.1.66). Catalysed by XTP/dITP diphosphohydrolase: rdgB (ASO14_946).
  dIDP <=> dITP. ATP + dIDP <=> ADP + dITP (R03530, EC 2.7.4.6). Catalysed by nucleoside-diphosphate kinase: ndk.
  dITP => 2'-Deoxyinosine 5'-phosphate. dITP + H2O <=> 2'-Deoxyinosine 5'-phosphate + Diphosphate (R03531, EC 3.6.1.66). Catalysed by XTP/dITP diphosphohydrolase: rdgB.
  2'-Deoxyinosine 5'-phosphate => Deoxyinosine. 2'-Deoxyinosine 5'-phosphate + H2O <=> Deoxyinosine + Orthophosphate (R12958, EC 3.1.3.5). Catalysed by 5'-nucleotidase: ASO14_2037.
  Deoxyinosine <=> Hypoxanthine. Deoxyinosine + Orthophosphate <=> Hypoxanthine + 2-Deoxy-D-ribose 1-phosphate (R02748, EC 2.4.2.1). Catalysed by purine-nucleoside phosphorylase: deoD.
  XTP => XDP. XTP + H2O <=> XDP + Orthophosphate (R12589, EC 3.6.1.73). Catalysed by inosine/xanthosine triphosphatase: ASO14_839.
  ITP => IDP. ITP + H2O <=> IDP + Orthophosphate (R00719, EC 3.6.1.73). Catalysed by inosine/xanthosine triphosphatase: ASO14_839.
  IDP <=> ITP. ATP + IDP <=> ADP + ITP (R00722, EC 2.7.4.6). Catalysed by nucleoside-diphosphate kinase: ndk.
  dAMP <=> dADP. ATP + dAMP <=> ADP + dADP (R01547, EC 2.7.4.3). Catalysed by adenylate kinase: adk.
  dAMP => Deoxyadenosine. dAMP + H2O <=> Deoxyadenosine + Orthophosphate (R02088, EC 3.1.3.5). Catalysed by 5'-nucleotidase: ASO14_2037.
  Deoxyadenosine => dAMP. ATP + Deoxyadenosine <=> ADP + dAMP (R02089, EC 2.7.1.76). Catalysed by deoxyadenosine/deoxycytidine kinase: ASO14_2878.
  Deoxyadenosine <=> Adenine. Deoxyadenosine + Orthophosphate <=> Adenine + 2-Deoxy-D-ribose 1-phosphate (R02557, EC 2.4.2.1). Catalysed by purine-nucleoside phosphorylase: deoD.

This pathway is Nucleotide metabolism - Kurthia sp. 11kri321.
KEGG pathway kur01232
Class: Pathway map

## Modules complete in this genome
  Adenine ribonucleotide biosynthesis, IMP => ADP,ATP (M00049)
  Guanine ribonucleotide biosynthesis, IMP => GDP,GTP (M00050)
  Pyrimidine ribonucleotide biosynthesis, UMP => UDP/UTP,CDP/CTP (M00052)
  Deoxyribonucleotide biosynthesis, ADP/GDP/CDP/UDP => dATP/dGTP/dCTP/dUTP (M00053)
